One subsystem of KBase model GCF_000012425.1, a genome-scale metabolic model of Dechloromonas aromatica RCB: 7 reactions and 5 genes.
The model file names no subsystems; reactions are grouped by the subsystem or pathway that their identifiers have in BiGG, VMH, KEGG or MetaCyc, so a group may be only a fragment of its pathway.

reaction | equation | compartment | EC | gene rule | PMID
5-methyltetrahydrofolate:NADP+ oxidoreductase | NADP + 5-Methyltetrahydrofolate <-> NADPH + H+ + 5-10-Methylenetetrahydrofolate | cytosol | 1.5.1.20 | DARO_RS00990 | -
5,10-methylenetetrahydrofolate:NADP+ oxidoreductase | NADP + 5-10-Methylenetetrahydrofolate <-> NADPH + 5-10-Methenyltetrahydrofolate | cytosol | 1.5.1.5 | DARO_RS02330 | -
5,10-Methenyltetrahydrofolate 5-hydrolase(decyclizing) | H2O + 5-10-Methenyltetrahydrofolate <-> H+ + 10-Formyltetrahydrofolate | cytosol | 3.5.4.9 | DARO_RS02330 | -
5-methyltetrahydrofolate:NAD+ oxidoreductase | NAD + 5-Methyltetrahydrofolate <-> NADH + H+ + 5-10-Methylenetetrahydrofolate | cytosol | 1.5.1.20 | DARO_RS00990 | -
5-Formyltetrahydrofolate cyclo-ligase (ADP-forming) | ATP + 5-Formyltetrahydrofolate -> ADP + Phosphate + 5-10-Methenyltetrahydrofolate | cytosol | 6.3.3.2 | DARO_RS21040 | -
5,6,7,8-Tetrahydrofolate:NADP+ oxidoreductase | NADP + Tetrahydrofolate <-> NADPH + H+ + Dihydrofolate | cytosol | 1.5.1.3 | DARO_RS03000 and DARO_RS07955 | -
Dihydrofolate:NADP+ oxidoreductase | NADP + Dihydrofolate <-> NADPH + H+ + Folate | cytosol | 1.5.1.3 | DARO_RS03000 and DARO_RS07955 | -

Genes: DARO_RS00990, DARO_RS02330, DARO_RS21040, DARO_RS03000, DARO_RS07955

Subsystem: One carbon pool by folate